Transport, extracellular in Streptococcus mitis bv 2 str SK95
Subsystem of AGORA2 Streptococcus mitis bv 2 str SK95, a genome-scale metabolic model of Streptococcus mitis bv 2 str SK95, version 2.01. It holds 121 reactions and 82 genes.

1. 1,2 diacylglycerol transport (extracellular to cytoplasm, n-C18:0)
   1,2-Diacyl-sn-glycerol (dioctadecanoyl, n-C18:0) [extracellular space] → 1,2-Diacyl-sn-glycerol (dioctadecanoyl, n-C18:0) [cytosol]

2. Acetaldehyde Reversible Transport
   Acetaldehyde [extracellular space] ⇌ Acetaldehyde [cytosol]

3. N-acetylglucosamine transport via proton symport irreversible
   N-acetyl-D-glucosamine [extracellular space] + H+ [extracellular space] → N-acetyl-D-glucosamine [cytosol] + H+ [cytosol]

4. N-Acetyl-D-glucosamine transport via PEP:Pyr PTS, EC 2.7.1.69
   N-acetyl-D-glucosamine [extracellular space] + Phosphoenolpyruvate [cytosol] → N-acetyl-D-glucosamine 6-phosphate(2-) [cytosol] + Pyruvate [cytosol]
   Genes: HMPREF9965_RS08280 and unknown genes

5. acetate transporter
   Acetate [extracellular space] ⇌ Acetate [cytosol]

6. Adenosylcobalamin transport via ABC system
   Adenosylcobalamin [extracellular space] + ATP [cytosol] + H2O [cytosol] → Adenosylcobalamin [cytosol] + ADP [cytosol] + H+ [cytosol] + phosphate [cytosol]
   Genes: HMPREF9965_RS09225 and HMPREF9965_RS09235 and HMPREF9965_RS09230

7. L-alanyl-L-aspartate transport via ABC system
   L-alanyl-L-aspartate [extracellular space] + ATP [cytosol] + H2O [cytosol] → ADP [cytosol] + L-alanyl-L-aspartate [cytosol] + H+ [cytosol] + phosphate [cytosol]
   Genes: HMPREF9965_RS07725 or HMPREF9965_RS07735 or HMPREF9965_RS07730 or (HMPREF9965_RS11380 or HMPREF9965_RS12080 or HMPREF9965_RS04670 or HMPREF9965_RS07890 or HMPREF9965_RS11370 or HMPREF9965_RS07745)

8. L-alanyl-L-glutamine transport via ABC system
   L-alanyl-L-glutamine [extracellular space] + ATP [cytosol] + H2O [cytosol] → ADP [cytosol] + L-alanyl-L-glutamine [cytosol] + H+ [cytosol] + phosphate [cytosol]
   Genes: HMPREF9965_RS07725 or HMPREF9965_RS07735 or HMPREF9965_RS07730 or (HMPREF9965_RS04670 or HMPREF9965_RS11380 or HMPREF9965_RS12080 or HMPREF9965_RS11370 or HMPREF9965_RS07745 or HMPREF9965_RS07890)

9. L-alanyl-L-glutamate transport via ABC system
   L-alanyl-L-glutamate [extracellular space] + ATP [cytosol] + H2O [cytosol] → ADP [cytosol] + L-alanyl-L-glutamate [cytosol] + H+ [cytosol] + phosphate [cytosol]
   Genes: HMPREF9965_RS07725 or HMPREF9965_RS07735 or HMPREF9965_RS07730 or (HMPREF9965_RS04670 or HMPREF9965_RS12080 or HMPREF9965_RS11380 or HMPREF9965_RS07745 or HMPREF9965_RS11370 or HMPREF9965_RS07890)

10. L-alanylglycine transport via ABC system
   L-alanylglycine [extracellular space] + ATP [cytosol] + H2O [cytosol] → ADP [cytosol] + L-alanylglycine [cytosol] + H+ [cytosol] + phosphate [cytosol]
   Genes: HMPREF9965_RS07725 or HMPREF9965_RS07735 or HMPREF9965_RS07730 or (HMPREF9965_RS12080 or HMPREF9965_RS11380 or HMPREF9965_RS04670 or HMPREF9965_RS11370 or HMPREF9965_RS07745 or HMPREF9965_RS07890)

11. L-alanyl-L-histidine transport via ABC system
   L-alanyl-L-histidine [extracellular space] + ATP [cytosol] + H2O [cytosol] → ADP [cytosol] + L-alanyl-L-histidine [cytosol] + H+ [cytosol] + phosphate [cytosol]
   Genes: HMPREF9965_RS07725 or HMPREF9965_RS07735 or HMPREF9965_RS07730 or (HMPREF9965_RS07890 or HMPREF9965_RS07745 or HMPREF9965_RS11370 or HMPREF9965_RS11380 or HMPREF9965_RS12080 or HMPREF9965_RS04670)

12. L-alanyl-L-leucine transport via ABC system
   L-alanyl-L-leucine [extracellular space] + ATP [cytosol] + H2O [cytosol] → ADP [cytosol] + L-alanyl-L-leucine [cytosol] + H+ [cytosol] + phosphate [cytosol]
   Genes: HMPREF9965_RS07725 or HMPREF9965_RS07735 or HMPREF9965_RS07730 or (HMPREF9965_RS11380 or HMPREF9965_RS12080 or HMPREF9965_RS04670 or HMPREF9965_RS07890 or HMPREF9965_RS11370 or HMPREF9965_RS07745)

13. L-alanyl-L-threonine transport via ABC system
   L-alanyl-L-threonine [extracellular space] + ATP [cytosol] + H2O [cytosol] → ADP [cytosol] + L-alanyl-L-threonine [cytosol] + H+ [cytosol] + phosphate [cytosol]
   Genes: HMPREF9965_RS07725 or HMPREF9965_RS07735 or HMPREF9965_RS07730 or (HMPREF9965_RS04670 or HMPREF9965_RS11380 or HMPREF9965_RS12080 or HMPREF9965_RS07890 or HMPREF9965_RS07745 or HMPREF9965_RS11370)

14. arbutin transport via PEP:Pyr PTS
   Arbutin [extracellular space] + Phosphoenolpyruvate [cytosol] → Arbutin 6-phosphate [cytosol] + Pyruvate [cytosol]
   Genes: unknown genes and HMPREF9965_RS08280 and unknown genes

15. L-arabinose transport via ABC system, EC 3.6.3.17
   L-arabinose [extracellular space] + ATP [cytosol] + H2O [cytosol] → ADP [cytosol] + L-arabinose [cytosol] + H+ [cytosol] + phosphate [cytosol]
   Genes: (HMPREF9965_RS07185 and (HMPREF9965_RS07190 or HMPREF9965_RS12140) and HMPREF9965_RS07195) or HMPREF9965_RS10175

16. L arginine transport in via proton symport
   L-arginine [extracellular space] + H+ [extracellular space] → L-arginine [cytosol] + H+ [cytosol]

17. Y+Lat2 Utilized Transport
   L-arginine [extracellular space] + Ornithine [cytosol] ⇌ L-arginine [cytosol] + Ornithine [extracellular space]
   Genes: HMPREF9965_RS12200

18. Biotin transport via ABC system
   ATP [cytosol] + Biotin [extracellular space] + H2O [cytosol] → ADP [cytosol] + Biotin [cytosol] + H+ [cytosol] + phosphate [cytosol]
   Genes: HMPREF9965_RS12030

19. Calcium transport via proton antiport, irreversible
   calcium(2+) [extracellular space] + H+ [cytosol] → calcium(2+) [cytosol] + H+ [extracellular space]

20. Cob(1)alamin transport via ABC system, EC 3.6.3.33
   ATP [cytosol] + Cob(I)alamin [extracellular space] + H2O [cytosol] → ADP [cytosol] + Cob(I)alamin [cytosol] + H+ [cytosol] + phosphate [cytosol]
   Genes: HMPREF9965_RS09225 and unknown gene and HMPREF9965_RS09235 and HMPREF9965_RS09230

21. Cob(II)alamin transport via ABC system
   ATP [cytosol] + Cob(II)alamin [extracellular space] + H2O [cytosol] → ADP [cytosol] + Cob(II)alamin [cytosol] + H+ [cytosol] + phosphate [cytosol]
   Genes: HMPREF9965_RS09230 and HMPREF9965_RS09235 and HMPREF9965_RS09225

22. cadmium transport out via ABC system, EC 3.6.3.3, 3.6.3.46
   ATP [cytosol] + Cadmium [cytosol] + H2O [cytosol] → ADP [cytosol] + Cadmium [extracellular space] + H+ [cytosol] + phosphate [cytosol]
   Genes: HMPREF9965_RS03525 or HMPREF9965_RS07065

23. cadmium transport out via antiport, reversible
   Cadmium [cytosol] + H+ [extracellular space] + potassium [extracellular space] ⇌ Cadmium [extracellular space] + H+ [cytosol] + potassium [cytosol]
   Genes: HMPREF9965_RS07135

24. potassium transport via uniport reversible (facilitated diffusion)
   potassium [extracellular space] ⇌ potassium [cytosol]

25. potassium proton antiporter irreversible
   H+ [extracellular space] + potassium [cytosol] → H+ [cytosol] + potassium [extracellular space]
   Genes: (HMPREF9965_RS07720 or HMPREF9965_RS03330) or (HMPREF9965_RS07715 or HMPREF9965_RS03335)

26. Zinc transport out via antiport
   H+ [extracellular space] + potassium [extracellular space] + Zinc [cytosol] ⇌ H+ [cytosol] + potassium [cytosol] + Zinc [extracellular space]
   Genes: HMPREF9965_RS07135

27. zinc transport via ABC system, EC 3.6.3.5
   ATP [cytosol] + H2O [cytosol] + Zinc [extracellular space] → ADP [cytosol] + H+ [cytosol] + phosphate [cytosol] + Zinc [cytosol]
   Genes: unknown gene and HMPREF9965_RS12215 and HMPREF9965_RS12220

28. L-cysteinylglycine transport via ABC system
   ATP [cytosol] + L-cysteinylglycine [extracellular space] + H2O [cytosol] → ADP [cytosol] + L-cysteinylglycine [cytosol] + H+ [cytosol] + phosphate [cytosol]
   Genes: HMPREF9965_RS07725 or HMPREF9965_RS07735 or HMPREF9965_RS07730 or (HMPREF9965_RS07890 or HMPREF9965_RS11370 or HMPREF9965_RS07745 or HMPREF9965_RS04670 or HMPREF9965_RS11380 or HMPREF9965_RS12080)

29. CO2 Transporter via Diffusion
   CO2 [extracellular space] ⇌ CO2 [cytosol]

30. cobalt transport in/out via permease (no H+)
   Co2+ [cytosol] ⇌ Co2+ [extracellular space]
   Genes: HMPREF9965_RS06760 or HMPREF9965_RS10800

31. L-cysteine transport via ABC system, EC 3.6.3.21
   ATP [cytosol] + L-cysteine [extracellular space] + H2O [cytosol] → ADP [cytosol] + L-cysteine [cytosol] + H+ [cytosol] + phosphate [cytosol]
   Genes: HMPREF9965_RS10920

32. M-diaminopimelic acid ABC transport
   meso-2,6-Diaminoheptanedioate [extracellular space] + ATP [cytosol] + H2O [cytosol] → meso-2,6-Diaminoheptanedioate [cytosol] + ADP [cytosol] + H+ [cytosol] + phosphate [cytosol]

33. Gemcitabine (2,2-difluorodeoxycytidine) Purine nucleoside ABC transporter
   ATP [cytosol] + Gemcitabine [extracellular space] + H2O [cytosol] → ADP [cytosol] + Gemcitabine [cytosol] + H+ [cytosol] + phosphate [cytosol]

34. 2,2-Difluorodeoxyuridine export
   2,2-Difluorodeoxyuridine [cytosol] → 2,2-Difluorodeoxyuridine [extracellular space]

35. ethanol reversible transport via proton symport
   Ethanol [extracellular space] + H+ [extracellular space] ⇌ Ethanol [cytosol] + H+ [cytosol]

36. iron (III) transport via ABC system, EC 3.6.3.30
   ATP [cytosol] + Fe3+ [extracellular space] + H2O [cytosol] → ADP [cytosol] + Fe3+ [cytosol] + H+ [cytosol] + phosphate [cytosol]

37. iron III transport
   Fe3+ [extracellular space] → Fe3+ [cytosol]
   Genes: HMPREF9965_RS08410 and unknown gene

38. Folate Transport via Proton Symport
   Folate [extracellular space] + H+ [extracellular space] ⇌ Folate [cytosol] + H+ [cytosol]

39. formate transport via diffusion
   Formate [extracellular space] ⇌ Formate [cytosol]

40. D-fructose transport via PEP:Pyr PTS
   D-Fructose [extracellular space] + Phosphoenolpyruvate [cytosol] → D-Fructose 1-phosphate [cytosol] + Pyruvate [cytosol]
   Genes: HMPREF9965_RS09495 and HMPREF9965_RS09495 and unknown gene and HMPREF9965_RS09495 and HMPREF9965_RS08280

41. Transport of D-Fructose via Uniport
   D-Fructose [extracellular space] ⇌ D-Fructose [cytosol]

42. Galactitol transport via PEP:Pyr PTS
   galactitol [extracellular space] + Phosphoenolpyruvate [cytosol] → Galactitol 1-phosphate [cytosol] + Pyruvate [cytosol]
   Genes: unknown genes and HMPREF9965_RS08280 and unknown gene

43. D-galactose transport via ABC system, EC 3.6.3.17
   ATP [cytosol] + D-Galactose [extracellular space] + H2O [cytosol] → ADP [cytosol] + D-Galactose [cytosol] + H+ [cytosol] + phosphate [cytosol]

44. D-glucosamine transport via PEP:Pyr PTS
   D-Glucosamine [extracellular space] + Phosphoenolpyruvate [cytosol] → D-Glucosamine 6-phosphate [cytosol] + Pyruvate [cytosol]
   Genes: unknown gene and HMPREF9965_RS08280

45. D-glucose transport via ABC system, EC 3.6.3.17
   ATP [cytosol] + D-glucose [extracellular space] + H2O [cytosol] → ADP [cytosol] + D-glucose [cytosol] + H+ [cytosol] + phosphate [cytosol]
   Genes: ((HMPREF9965_RS12140 or HMPREF9965_RS07190) and HMPREF9965_RS07195 and HMPREF9965_RS07185) or HMPREF9965_RS10175

46. D-glucose transport via PEP:Pyr PTS
   D-glucose [extracellular space] + Phosphoenolpyruvate [cytosol] → D-Glucose 6-phosphate [cytosol] + Pyruvate [cytosol]
   Genes: (unknown gene and HMPREF9965_RS08280 and unknown genes or (HMPREF9965_RS09595 and HMPREF9965_RS09595)

47. L-glutamine transport via ABC system, EC 3.6.3.21
   ATP [cytosol] + L-glutamine [extracellular space] + H2O [cytosol] → ADP [cytosol] + L-glutamine [cytosol] + H+ [cytosol] + phosphate [cytosol]
   Genes: unknown genes and (HMPREF9965_RS08870 or HMPREF9965_RS09640)

48. Glycyl-L-asparagine transport via ABC system
   ATP [cytosol] + Glycyl-L-asparagine [extracellular space] + H2O [cytosol] → ADP [cytosol] + Glycyl-L-asparagine [cytosol] + H+ [cytosol] + phosphate [cytosol]
   Genes: HMPREF9965_RS07725 or HMPREF9965_RS07735 or HMPREF9965_RS07730 or (HMPREF9965_RS11380 or HMPREF9965_RS12080 or HMPREF9965_RS04670 or HMPREF9965_RS07890 or HMPREF9965_RS11370 or HMPREF9965_RS07745)

49. Glycyl-L-aspartate transport via ABC system
   ATP [cytosol] + Glycyl-L-aspartate [extracellular space] + H2O [cytosol] → ADP [cytosol] + Glycyl-L-aspartate [cytosol] + H+ [cytosol] + phosphate [cytosol]
   Genes: HMPREF9965_RS07725 or HMPREF9965_RS07735 or HMPREF9965_RS07730 or (HMPREF9965_RS11380 or HMPREF9965_RS12080 or HMPREF9965_RS04670 or HMPREF9965_RS11370 or HMPREF9965_RS07745 or HMPREF9965_RS07890)

50. Glycine betaine transport via ABC system
   ATP [cytosol] + glycine betaine [extracellular space] + H2O [cytosol] → ADP [cytosol] + glycine betaine [cytosol] + H+ [cytosol] + phosphate [cytosol]
   Genes: HMPREF9965_RS07155 or HMPREF9965_RS07150

51. Gly-Cys ABC transporter
   ATP [cytosol] + Gly-Cys [extracellular space] + H2O [cytosol] → ADP [cytosol] + Gly-Cys [cytosol] + H+ [cytosol] + phosphate [cytosol]
   Genes: HMPREF9965_RS07725 or HMPREF9965_RS07735 or HMPREF9965_RS07730 or (HMPREF9965_RS07890 or HMPREF9965_RS11370 or HMPREF9965_RS07745 or HMPREF9965_RS12080 or HMPREF9965_RS11380 or HMPREF9965_RS04670)

52. Glycyl-L-glutamine transport via ABC system
   ATP [cytosol] + Glycyl-L-glutamine [extracellular space] + H2O [cytosol] → ADP [cytosol] + Glycyl-L-glutamine [cytosol] + H+ [cytosol] + phosphate [cytosol]
   Genes: HMPREF9965_RS07725 or HMPREF9965_RS07735 or HMPREF9965_RS07730 or (HMPREF9965_RS04670 or HMPREF9965_RS12080 or HMPREF9965_RS11380 or HMPREF9965_RS07745 or HMPREF9965_RS11370 or HMPREF9965_RS07890)

53. Glycyl-L-glutamate transport via ABC system
   ATP [cytosol] + Glycyl-L-glutamate [extracellular space] + H2O [cytosol] → ADP [cytosol] + Glycyl-L-glutamate [cytosol] + H+ [cytosol] + phosphate [cytosol]
   Genes: HMPREF9965_RS07725 or HMPREF9965_RS07735 or HMPREF9965_RS07730 or (HMPREF9965_RS12080 or HMPREF9965_RS11380 or HMPREF9965_RS04670 or HMPREF9965_RS11370 or HMPREF9965_RS07745 or HMPREF9965_RS07890)

54. Transport of Glycylleucine by the Apical Pept1 Amino Acid Transporters
   Glycylleucine [extracellular space] + H+ [extracellular space] → Glycylleucine [cytosol] + H+ [cytosol]
   Genes: HMPREF9965_RS07725 or HMPREF9965_RS07735 or HMPREF9965_RS07730 or (HMPREF9965_RS11370 or HMPREF9965_RS07745 or HMPREF9965_RS07890 or HMPREF9965_RS04670 or HMPREF9965_RS12080 or HMPREF9965_RS11380)

55. Glycyl-L-methionine transport via ABC system
   ATP [cytosol] + Glycyl-L-methionine [extracellular space] + H2O [cytosol] → ADP [cytosol] + Glycyl-L-methionine [cytosol] + H+ [cytosol] + phosphate [cytosol]
   Genes: HMPREF9965_RS07725 or HMPREF9965_RS07735 or HMPREF9965_RS07730 or (HMPREF9965_RS11380 or HMPREF9965_RS12080 or HMPREF9965_RS04670 or HMPREF9965_RS07745 or HMPREF9965_RS11370 or HMPREF9965_RS07890)

56. Glycyl-L-phenylalanine transport via ABC system
   ATP [cytosol] + Glycylphenylalanine [extracellular space] + H2O [cytosol] → ADP [cytosol] + Glycylphenylalanine [cytosol] + H+ [cytosol] + phosphate [cytosol]
   Genes: HMPREF9965_RS07725 or HMPREF9965_RS07735 or HMPREF9965_RS07730 or (HMPREF9965_RS07890 or HMPREF9965_RS07745 or HMPREF9965_RS11370 or HMPREF9965_RS12080 or HMPREF9965_RS11380 or HMPREF9965_RS04670)

57. Glycyl-L-proline transport via ABC system
   ATP [cytosol] + Glycylproline [extracellular space] + H2O [cytosol] → ADP [cytosol] + Glycylproline [cytosol] + H+ [cytosol] + phosphate [cytosol]
   Genes: HMPREF9965_RS07725 or HMPREF9965_RS07735 or HMPREF9965_RS07730 or (HMPREF9965_RS11370 or HMPREF9965_RS07745 or HMPREF9965_RS07890 or HMPREF9965_RS04670 or HMPREF9965_RS12080 or HMPREF9965_RS11380)

58. Glycyl-L-tyrosine transport via ABC system
   ATP [cytosol] + Glycyl-L-tyrosine [extracellular space] + H2O [cytosol] → ADP [cytosol] + Glycyl-L-tyrosine [cytosol] + H+ [cytosol] + phosphate [cytosol]
   Genes: HMPREF9965_RS07725 or HMPREF9965_RS07735 or HMPREF9965_RS07730 or (HMPREF9965_RS04670 or HMPREF9965_RS11380 or HMPREF9965_RS12080 or HMPREF9965_RS07745 or HMPREF9965_RS11370 or HMPREF9965_RS07890)

59. H2O Transport via Diffusion
   H2O [extracellular space] ⇌ H2O [cytosol]

60. Heme transport via ABC system, EC 3.6.3.41
   ATP [cytosol] + H2O [cytosol] + Protoheme [extracellular space] → ADP [cytosol] + H+ [cytosol] + Protoheme [cytosol] + phosphate [cytosol]

61. Mercury (Hg+2) ABC transporter
   ATP [cytosol] + H2O [cytosol] + Hg2+ [cytosol] → ADP [cytosol] + H+ [cytosol] + Hg2+ [extracellular space] + phosphate [cytosol]
   Genes: HMPREF9965_RS03525 or HMPREF9965_RS07065

62. L-histidine reversible transport via proton symport
   H+ [extracellular space] + L-histidine [extracellular space] ⇌ H+ [cytosol] + L-histidine [cytosol]

63. L-isoleucine transport via ABC system
   ATP [cytosol] + H2O [cytosol] + L-isoleucine [extracellular space] → ADP [cytosol] + H+ [cytosol] + L-isoleucine [cytosol] + phosphate [cytosol]
   Genes: HMPREF9965_RS09710 or HMPREF9965_RS09720 or HMPREF9965_RS09715 or HMPREF9965_RS09725

64. L-isoleucine reversible transport via proton symport
   H+ [extracellular space] + L-isoleucine [extracellular space] ⇌ H+ [cytosol] + L-isoleucine [cytosol]
   Genes: HMPREF9965_RS07535

65. Lactose transport via PEP:Pyr PTS, EC 2.8.3.1
   Lactose [extracellular space] + Phosphoenolpyruvate [cytosol] → Lactose 6-phosphate [cytosol] + Pyruvate [cytosol]
   Genes: HMPREF9965_RS08315 or HMPREF9965_RS08320 or HMPREF9965_RS08315

66. L-leucine transport via ABC system
   ATP [cytosol] + H2O [cytosol] + L-leucine [extracellular space] → ADP [cytosol] + H+ [cytosol] + L-leucine [cytosol] + phosphate [cytosol]
   Genes: HMPREF9965_RS09710 or HMPREF9965_RS09720 or HMPREF9965_RS09715 or HMPREF9965_RS09725 or HMPREF9965_RS09730

67. L-leucine reversible transport via proton symport
   H+ [extracellular space] + L-leucine [extracellular space] ⇌ H+ [cytosol] + L-leucine [cytosol]
   Genes: HMPREF9965_RS07535

68. L-Lactate Reversible Transport via Proton Symport
   H+ [extracellular space] + L-lactate [extracellular space] ⇌ H+ [cytosol] + L-lactate [cytosol]

69. maltohexaose transport via ABC system
   ATP [cytosol] + H2O [cytosol] + Maltohexaose [extracellular space] → ADP [cytosol] + H+ [cytosol] + Maltohexaose [cytosol] + phosphate [cytosol]
   Genes: HMPREF9965_RS03495 or HMPREF9965_RS03490 or HMPREF9965_RS03500

70. Maltotriose transport via ABC system, EC 3.6.3
   ATP [cytosol] + H2O [cytosol] + maltotriose [extracellular space] → ADP [cytosol] + H+ [cytosol] + maltotriose [cytosol] + phosphate [cytosol]
   Genes: unknown gene and HMPREF9965_RS03495 and HMPREF9965_RS03500 and HMPREF9965_RS03490

71. maltose transport via ABC system, EC 3.6.3.19
   ATP [cytosol] + H2O [cytosol] + Maltose [extracellular space] → ADP [cytosol] + H+ [cytosol] + Maltose [cytosol] + phosphate [cytosol]
   Genes: (HMPREF9965_RS07185 and HMPREF9965_RS07195 and (HMPREF9965_RS07190 or HMPREF9965_RS12140)) or HMPREF9965_RS10175 or (HMPREF9965_RS03500 and HMPREF9965_RS03490 and HMPREF9965_RS03495)

72. maltose transport via PEP:Pyr PTS
   Maltose [extracellular space] + Phosphoenolpyruvate [cytosol] → Maltose 6-phosphate [cytosol] + Pyruvate [cytosol]
   Genes: HMPREF9965_RS09595 and HMPREF9965_RS09595 and HMPREF9965_RS08280 and unknown gene

73. mannose transport via ABC transporter
   ATP [cytosol] + H2O [cytosol] + D-Mannose [extracellular space] → ADP [cytosol] + H+ [cytosol] + D-Mannose [cytosol] + phosphate [cytosol]

74. D-mannose transport via PEP:Pyr PTS
   D-Mannose [extracellular space] + Phosphoenolpyruvate [cytosol] → D-Mannose 6-phosphate [cytosol] + Pyruvate [cytosol]
   Genes: HMPREF9965_RS07975 or (HMPREF9965_RS07970 and HMPREF9965_RS07965 and HMPREF9965_RS08280 and HMPREF9965_RS07965 and unknown gene)

75. L-methionyl-L-alanine transport via ABC system
   ATP [cytosol] + H2O [cytosol] + L-methionyl-L-alanine [extracellular space] → ADP [cytosol] + H+ [cytosol] + L-methionyl-L-alanine [cytosol] + phosphate [cytosol]
   Genes: HMPREF9965_RS07725 or HMPREF9965_RS07735 or HMPREF9965_RS07730 or (HMPREF9965_RS07890 or HMPREF9965_RS11370 or HMPREF9965_RS07745 or HMPREF9965_RS11380 or HMPREF9965_RS12080 or HMPREF9965_RS04670)

76. D-methionine transport via ABC system
   ATP [cytosol] + H2O [cytosol] + D-Methionine [extracellular space] → ADP [cytosol] + H+ [cytosol] + D-Methionine [cytosol] + phosphate [cytosol]
   Genes: HMPREF9965_RS10900 and HMPREF9965_RS10915 and unknown gene

77. L-methionine S-oxide transport via ABC system
   ATP [cytosol] + H2O [cytosol] + L-Methionine Sulfoxide [extracellular space] → ADP [cytosol] + H+ [cytosol] + L-Methionine Sulfoxide [cytosol] + phosphate [cytosol]
   Genes: unknown gene and HMPREF9965_RS10915 and HMPREF9965_RS10900

78. L-methionine R-oxide transport via ABC system
   ATP [cytosol] + H2O [cytosol] + L-methionine-R-sulfoxide [extracellular space] → ADP [cytosol] + H+ [cytosol] + L-methionine-R-sulfoxide [cytosol] + phosphate [cytosol]
   Genes: unknown gene and HMPREF9965_RS10915 and HMPREF9965_RS10900

79. L-methionine transport via ABC system
   ATP [cytosol] + H2O [cytosol] + L-methionine [extracellular space] → ADP [cytosol] + H+ [cytosol] + L-methionine [cytosol] + phosphate [cytosol]
   Genes: HMPREF9965_RS10915 and unknown gene and HMPREF9965_RS10900

80. Menaquinone secretion (menaquinone 7)
   Menaquinone 7 [extracellular space] → Menaquinone 7 [cytosol]

81. mannitol transport via PEP:Pyr PTS
   D-Mannitol [extracellular space] + Phosphoenolpyruvate [cytosol] → D-Mannitol 1-phosphate [cytosol] + Pyruvate [cytosol]
   Genes: HMPREF9965_RS08280 and unknown genes

82. manganese transport via ABC system, EC 3.6.3.35
   ATP [cytosol] + H2O [cytosol] + Mn2+ [extracellular space] → ADP [cytosol] + H+ [cytosol] + Mn2+ [cytosol] + phosphate [cytosol]
   Genes: unknown gene and HMPREF9965_RS10205 and HMPREF9965_RS10210 and HMPREF9965_RS10215

83. manganese transport in via proton symport
   H+ [extracellular space] + Mn2+ [extracellular space] → H+ [cytosol] + Mn2+ [cytosol]
   Genes: HMPREF9965_RS08580

84. Sodium Proton Antiporter (H:Na Is 1:1)
   H+ [extracellular space] + Sodium [cytosol] ⇌ H+ [cytosol] + Sodium [extracellular space]
   Genes: HMPREF9965_RS05945 or (unknown gene and HMPREF9965_RS05945)

85. Transport of Ammonium ion, EC 3.2.1.18
   Ammonium [extracellular space] ⇌ Ammonium [cytosol]

86. NMN permease
   NMN [extracellular space] → NMN [cytosol]
   Genes: HMPREF9965_RS12285

87. O2 transport in via diffusion
   O2 [extracellular space] → O2 [cytosol]

88. Lead (Pb+2) ABC transporter
   ATP [cytosol] + H2O [cytosol] + Lead [cytosol] → ADP [cytosol] + H+ [cytosol] + Lead [extracellular space] + phosphate [cytosol]
   Genes: HMPREF9965_RS07065 or HMPREF9965_RS03525

89. L-phenylalanine reversible transport via proton symport
   H+ [extracellular space] + L-phenylalanine [extracellular space] ⇌ H+ [cytosol] + L-phenylalanine [cytosol]

90. phosphate transport via ABC system, EC 3.6.3.27
   ATP [cytosol] + H2O [cytosol] + phosphate [extracellular space] → ADP [cytosol] + H+ [cytosol] + 2 phosphate [cytosol]
   Genes: HMPREF9965_RS05835 and HMPREF9965_RS05840 and HMPREF9965_RS05830 and (HMPREF9965_RS10450 or HMPREF9965_RS05820 or HMPREF9965_RS05825)

91. PIt7ir
   3 Sodium [extracellular space] + phosphate [extracellular space] → 3 Sodium [cytosol] + phosphate [cytosol]
   Genes: WP_000026666.1 or HMPREF9965_RS05180

92. Pantothenate transport via ECF transporter
   ATP [cytosol] + H2O [cytosol] + (R)-Pantothenate [extracellular space] → ADP [cytosol] + H+ [cytosol] + phosphate [cytosol] + (R)-Pantothenate [cytosol]

93. L-proline transport via ABC system
   ATP [cytosol] + H2O [cytosol] + L-proline [extracellular space] → ADP [cytosol] + H+ [cytosol] + phosphate [cytosol] + L-proline [cytosol]
   Genes: HMPREF9965_RS07155 or HMPREF9965_RS07150

94. Putrescine-ABC transport, EC 3.6.3.31
   ATP [cytosol] + H2O [cytosol] + Putrescine [extracellular space] → ADP [cytosol] + H+ [cytosol] + phosphate [cytosol] + Putrescine [cytosol]
   Genes: unknown genes and HMPREF9965_RS05770 and HMPREF9965_RS05780 and HMPREF9965_RS05785 and HMPREF9965_RS05775 and unknown gene

95. riboflavin transport in via proton symport reversible
   H+ [extracellular space] + Riboflavin [extracellular space] ⇌ H+ [cytosol] + Riboflavin [cytosol]
   Genes: HMPREF9965_RS07705

96. salicin transport via PEP:Pyr PTS
   Phosphoenolpyruvate [cytosol] + Salicin [extracellular space] → Pyruvate [cytosol] + Salicin 6-phosphate [cytosol]
   Genes: unknown genes and HMPREF9965_RS08280 and unknown genes

97. D sorbitol transport via PEPPyr PTS
   Phosphoenolpyruvate [cytosol] + D-glucitol [extracellular space] → Pyruvate [cytosol] + D-Sorbitol 6-phosphate [cytosol]
   Genes: unknown genes and HMPREF9965_RS08280

98. Siroheme transport via ABC system
   ATP [cytosol] + H2O [cytosol] + Siroheme [extracellular space] → ADP [cytosol] + H+ [cytosol] + phosphate [cytosol] + Siroheme [cytosol]

99. sulfate transport in via proton symport
   H+ [extracellular space] + sulfate [extracellular space] ⇌ H+ [cytosol] + sulfate [cytosol]

100. spermidine transport via ABC system, EC 3.6.3.31
   ATP [cytosol] + H2O [cytosol] + Spermidine [extracellular space] → ADP [cytosol] + H+ [cytosol] + phosphate [cytosol] + Spermidine [cytosol]
   Genes: HMPREF9965_RS05775 and HMPREF9965_RS05785 and HMPREF9965_RS05780 and unknown genes and HMPREF9965_RS05770 and unknown gene

101. stachyose transport via ABC system (import)
   ATP [cytosol] + H2O [cytosol] + Stachyose [extracellular space] → ADP [cytosol] + H+ [cytosol] + phosphate [cytosol] + Stachyose [cytosol]

102. Succinate transport via diffusion
   Succinate [cytosol] ⇌ Succinate [extracellular space]

103. sucrose transport via PEP:Pyr PTS, EC 2.7.1.69
   Phosphoenolpyruvate [cytosol] + Sucrose [extracellular space] → Pyruvate [cytosol] + Sucrose 6-phosphate [cytosol]
   Genes: unknown gene and HMPREF9965_RS10065 and HMPREF9965_RS08280 and HMPREF9965_RS10065

104. Thiamine Transport in via Proton Antiport
   H+ [cytosol] + Thiamin [extracellular space] ⇌ H+ [extracellular space] + Thiamin [cytosol]

105. trehalose transport via PEP:Pyr PTS, EC 2.7.1.69
   Phosphoenolpyruvate [cytosol] + Trehalose [extracellular space] → Pyruvate [cytosol] + alpha,alpha-Trehalose 6-phosphate [cytosol]
   Genes: unknown gene and HMPREF9965_RS08280 and unknown genes

106. L-tyrosine reversible transport via proton symport
   H+ [extracellular space] + L-tyrosine [extracellular space] ⇌ H+ [cytosol] + L-tyrosine [cytosol]

107. uracil transport in via proton symport
   H+ [extracellular space] + uracil [extracellular space] → H+ [cytosol] + uracil [cytosol]
   Genes: HMPREF9965_RS08525

108. L-valine transport via ABC system
   ATP [cytosol] + H2O [cytosol] + L-valine [extracellular space] → ADP [cytosol] + H+ [cytosol] + phosphate [cytosol] + L-valine [cytosol]
   Genes: HMPREF9965_RS09710 or HMPREF9965_RS09720 or HMPREF9965_RS09715 or HMPREF9965_RS09725

109. L-valine reversible transport via proton symport
   H+ [extracellular space] + L-valine [extracellular space] ⇌ H+ [cytosol] + L-valine [cytosol]
   Genes: HMPREF9965_RS07535

110. xanthine transport in via proton symport
   H+ [extracellular space] + Xanthine [extracellular space] → H+ [cytosol] + Xanthine [cytosol]
   Genes: HMPREF9965_RS04435 or WP_001171653.1

111. Major Facilitator(MFS) TCDB:2.A.1.14.6
   Chloride [extracellular space] ⇌ Chloride [cytosol]
   Genes: HMPREF9965_RS04055

112. 7-Aminoclonazepam transport, reversible, hypothetical reaction
   7-Aminoclonazepam [extracellular space] ⇌ 7-Aminoclonazepam [cytosol]

113. 7-Amino Nitrozepam transport, reversible, hypothetical reaction
   7-Amino Nitrozepam [extracellular space] ⇌ 7-Amino Nitrozepam [cytosol]

114. Chloramphenicol transport, reversible, hypothetical reaction
   Chloramphenicol [extracellular space] ⇌ Chloramphenicol [cytosol]

115. Clonazepam transport, reversible, hypothetical reaction
   Clonazepam [extracellular space] ⇌ Clonazepam [cytosol]

116. Nitrosochloramphenicol transport, reversible, hypothetical reaction
   Nitrosochloramphenicol [extracellular space] ⇌ Nitrosochloramphenicol [cytosol]

117. Nitrazepam transport, reversible, hypothetical reaction
   Nitrazepam, Benzalin, Neozepam [extracellular space] ⇌ Nitrazepam, Benzalin, Neozepam [cytosol]

118. Copper transport via ABC system, EC 3.6.3.4
   ATP [cytosol] + Cu2+ [extracellular space] + H2O [cytosol] → ADP [cytosol] + Cu2+ [cytosol] + H+ [cytosol] + phosphate [cytosol]
   Genes: WP_000136340.1 or HMPREF9965_RS07065 or HMPREF9965_RS03525

119. Copper export via ATPase, EC 3.6.3, 3.6.3.4
   ATP [cytosol] + Cu2+ [cytosol] + H2O [cytosol] → ADP [cytosol] + Cu2+ [extracellular space] + H+ [cytosol] + phosphate [cytosol]
   Genes: WP_000136340.1 or HMPREF9965_RS07065 or HMPREF9965_RS03525

120. magnesium transport via ABC system, EC 3.6.3.2
   ATP [cytosol] + H2O [cytosol] + magnesium [extracellular space] → ADP [cytosol] + H+ [cytosol] + magnesium [cytosol] + phosphate [cytosol]

121. magnesium transport in/out via permease (no H+)
   magnesium [cytosol] ⇌ magnesium [extracellular space]
   Genes: (WP_000899717.1 or WP_000815621.1) or (HMPREF9965_RS06760 or HMPREF9965_RS10800)

Genes: HMPREF9965_RS08280, HMPREF9965_RS09225, HMPREF9965_RS09235, HMPREF9965_RS09230, HMPREF9965_RS07725, HMPREF9965_RS07735, HMPREF9965_RS07730, HMPREF9965_RS11380, HMPREF9965_RS12080, HMPREF9965_RS04670, HMPREF9965_RS07890, HMPREF9965_RS11370, HMPREF9965_RS07745, HMPREF9965_RS07185, HMPREF9965_RS07190, HMPREF9965_RS12140, HMPREF9965_RS07195, HMPREF9965_RS10175, HMPREF9965_RS12030, HMPREF9965_RS03525, HMPREF9965_RS07065, HMPREF9965_RS07135, HMPREF9965_RS06760, HMPREF9965_RS10800, HMPREF9965_RS10920, WP_000136340.1, HMPREF9965_RS08410, HMPREF9965_RS09495, HMPREF9965_RS09595, HMPREF9965_RS08870, HMPREF9965_RS09640, HMPREF9965_RS07155, HMPREF9965_RS07150, HMPREF9965_RS09710, HMPREF9965_RS09720, HMPREF9965_RS09715, HMPREF9965_RS09725, HMPREF9965_RS07535, HMPREF9965_RS07720, HMPREF9965_RS03330, HMPREF9965_RS07715, HMPREF9965_RS03335, HMPREF9965_RS08315, HMPREF9965_RS08320, HMPREF9965_RS09730, HMPREF9965_RS03495, HMPREF9965_RS03490, HMPREF9965_RS03500, HMPREF9965_RS07975, HMPREF9965_RS07970, HMPREF9965_RS07965, HMPREF9965_RS10900, HMPREF9965_RS10915, WP_000899717.1, WP_000815621.1, HMPREF9965_RS10205, HMPREF9965_RS10210, HMPREF9965_RS10215, HMPREF9965_RS08580, HMPREF9965_RS05945, HMPREF9965_RS12285, HMPREF9965_RS05835, HMPREF9965_RS05840, HMPREF9965_RS05830, HMPREF9965_RS10450, HMPREF9965_RS05820, HMPREF9965_RS05825, WP_000026666.1, HMPREF9965_RS05180, HMPREF9965_RS05770, HMPREF9965_RS05780, HMPREF9965_RS05785, HMPREF9965_RS05775, HMPREF9965_RS07705, HMPREF9965_RS10065, HMPREF9965_RS08525, HMPREF9965_RS04435, WP_001171653.1, HMPREF9965_RS12215, HMPREF9965_RS12220, HMPREF9965_RS12200, HMPREF9965_RS04055